Cardiolipin Biosynthesis CL(14:0/14:0/i-19:0/25:0) (SMP0199300)

Organism: Homo sapiens
Category: Metabolic

Summary:
Cardiolipin (CL) is an important component of the inner mitochondrial membrane where it constitutes about 20% of the total lipid composition. It is essential for the optimal function of numerous enzymes that are involved in mitochondrial energy metabolism (Wikipedia). Cardiolipin biosynthesis occurs mainly in the mitochondria, but there also exists an alternative synthesis route for CDP-diacylglycerol that takes place in the endoplasmic reticulum. This second route may supplement this pathway. All membrane-localized enzymes are coloured dark green in the image. First, dihydroxyacetone phosphate (or glycerone phosphate) from glycolysis is used by the cytosolic enzyme glycerol-3-phosphate dehydrogenase [NAD(+)] to synthesize sn-glycerol 3-phosphate. Second, the mitochondrial outer membrane enzyme glycerol-3-phosphate acyltransferase esterifies an acyl-group to the sn-1 position of sn-glycerol 3-phosphate to form 1-acyl-sn-glycerol 3-phosphate (lysophosphatidic acid or LPA). Third, the enzyme 1-acyl-sn-glycerol-3-phosphate acyltransferase converts LPA into phosphatidic acid (PA or 1,2-diacyl-sn-glycerol 3-phosphate) by esterifying an acyl-group to the sn-2 position of the glycerol backbone. PA is then transferred to the inner mitochondrial membrane to continue cardiolipin synthesis. Fourth, magnesium-dependent phosphatidate cytidylyltransferase catalyzes the conversion of PA into CDP-diacylglycerol. Fifth, CDP-diacylglycerol--glycerol-3-phosphate 3-phosphatidyltransferase synthesizes phosphatidylglycerophosphate (PGP). Sixth, phosphatidylglycerophosphatase and protein-tyrosine phosphatase dephosphorylates PGP to form phosphatidylglycerol (PG). Last, cardiolipin synthase catalyzes the synthesis of cardiolipin by transferring a phosphatidyl group from a second CDP-diacylglycerol to PG. It requires a divalent metal cation cofactor.

References:
PMID 16678169, PMID 21173190, PMID 22409430, PMID 16460752, PMID 24549054, PMID 7772607, PMID 14702039, PMID 17974005